Biosynthesis of cofactors - Xylella fastidiosa subsp. sandyi Ann-1
KEGG pathway xfs01240
Organism: Xylella fastidiosa subsp. sandyi Ann-1 (Prokaryotes > Bacteria > other Gammaproteobacteria > Xylella)
Projected from a reference pathway through KEGG orthologs, so not all of it need apply to this organism.
Class: Pathway map

Heme biosynthesis, plants and bacteria, glutamate => heme (module M00121, complete in this genome):
1) L-Glutamate => L-Glutamyl-tRNA(Glu). tRNA(Glu) + L-Glutamate + ATP <=> L-Glutamyl-tRNA(Glu) + Diphosphate + AMP (R05578, EC 6.1.1.17). Catalysed by glutamyl-tRNA synthetase: gltX (D934_13085).
2) L-Glutamyl-tRNA(Glu) => (S)-4-Amino-5-oxopentanoate. L-Glutamyl-tRNA(Glu) + NADPH + H+ <=> (S)-4-Amino-5-oxopentanoate + tRNA(Glu) + NADP+ (R04109, EC 1.2.1.70). Catalysed by glutamyl-tRNA reductase: D934_00295.
3) (S)-4-Amino-5-oxopentanoate => 5-Aminolevulinate. 5-Aminolevulinate <=> (S)-4-Amino-5-oxopentanoate (R02272, EC 5.4.3.8). Catalysed by glutamate-1-semialdehyde 2,1-aminomutase: D934_10725.
4) 5-Aminolevulinate => Porphobilinogen. 2 5-Aminolevulinate <=> Porphobilinogen + 2 H2O (R00036, EC 4.2.1.24). Catalysed by porphobilinogen synthase: D934_10695.
5) Porphobilinogen => Hydroxymethylbilane. 4 Porphobilinogen + H2O <=> Hydroxymethylbilane + 4 Ammonia (R00084, EC 2.5.1.61). Catalysed by hydroxymethylbilane synthase: D934_06895.
6) Hydroxymethylbilane => Uroporphyrinogen III. Hydroxymethylbilane <=> Uroporphyrinogen III + H2O (R03165, EC 4.2.1.75). Catalysed by uroporphyrinogen-III synthase: D934_07290.
7) Uroporphyrinogen III => Coproporphyrinogen III. Uroporphyrinogen III <=> Coproporphyrinogen III + 4 CO2 (R03197, EC 4.1.1.37). Catalysed by uroporphyrinogen decarboxylase: hemE (D934_04150).
8) Coproporphyrinogen III => Protoporphyrinogen IX. Coproporphyrinogen III + Oxygen <=> Protoporphyrinogen IX + 2 CO2 + 2 H2O (R03220, EC 1.3.3.3). Catalysed by coproporphyrinogen III oxidase: D934_00985.
9) Protoporphyrinogen IX => Protoporphyrin. Protoporphyrinogen IX + 3 Acceptor <=> Protoporphyrin + 3 Reduced acceptor (R12605, EC 1.3.99.-). Catalysed by protoporphyrinogen IX oxidase: D934_01820.
10) Protoporphyrin => Heme. Protoporphyrin + Fe2+ <=> Heme + 2 H+ (R00310, EC 4.98.1.1). Catalysed by protoporphyrin/coproporphyrin ferrochelatase: D934_12010.

Siroheme biosynthesis, glutamyl-tRNA => siroheme (module M00846, complete in this genome):
1) L-Glutamyl-tRNA(Glu) => (S)-4-Amino-5-oxopentanoate. Reaction R04109 (D934_00295), as in step 2 of module M00121.
2) (S)-4-Amino-5-oxopentanoate => 5-Aminolevulinate. Reaction R02272 (D934_10725), as in step 3 of module M00121.
3) 5-Aminolevulinate => Porphobilinogen. Reaction R00036 (D934_10695), as in step 4 of module M00121.
4) Porphobilinogen => Hydroxymethylbilane. Reaction R00084 (D934_06895), as in step 5 of module M00121.
5) Hydroxymethylbilane => Uroporphyrinogen III. Reaction R03165 (D934_07290), as in step 6 of module M00121.
6) Uroporphyrinogen III => Precorrin 2. 2 S-Adenosyl-L-methionine + Uroporphyrinogen III <=> 2 S-Adenosyl-L-homocysteine + Precorrin 2 (R03194, EC 2.1.1.107). Catalysed by uroporphyrin-III C-methyltransferase / precorrin-2 dehydrogenase / sirohydrochlorin ferrochelatase: D934_13045; uroporphyrin-III C-methyltransferase: D934_07285.
7) Precorrin 2 => Sirohydrochlorin. Precorrin 2 + NAD+ <=> Sirohydrochlorin + NADH + H+ (R03947, EC 1.3.1.76). Catalysed by uroporphyrin-III C-methyltransferase / precorrin-2 dehydrogenase / sirohydrochlorin ferrochelatase: D934_13045.
8) Sirohydrochlorin => Siroheme. Siroheme + 2 H+ <=> Fe2+ + Sirohydrochlorin (R02864, EC 4.99.1.4). Catalysed by uroporphyrin-III C-methyltransferase / precorrin-2 dehydrogenase / sirohydrochlorin ferrochelatase: D934_13045.

Tetrahydrofolate biosynthesis, GTP => THF (module M00126, complete in this genome):
1) GTP => Formamidopyrimidine nucleoside triphosphate. GTP + H2O <=> Formamidopyrimidine nucleoside triphosphate (R00428, EC 3.5.4.16). Catalysed by GTP cyclohydrolase IA: D934_09855; GTP cyclohydrolase IB: D934_10205.
2) Formamidopyrimidine nucleoside triphosphate => 2,5-Diaminopyrimidine nucleoside triphosphate. Formamidopyrimidine nucleoside triphosphate + H2O <=> 2,5-Diaminopyrimidine nucleoside triphosphate + Formate (R05046, EC 3.5.4.16). Catalysed by GTP cyclohydrolase IA: D934_09855; GTP cyclohydrolase IB: D934_10205.
3) 2,5-Diaminopyrimidine nucleoside triphosphate <=> 2,5-Diamino-6-(5'-triphosphoryl-3',4'-trihydroxy-2'-oxopentyl)-amino-4-oxopyrimidine (R05048, EC 3.5.4.16). Catalysed by GTP cyclohydrolase IA: D934_09855; GTP cyclohydrolase IB: D934_10205.
4) 2,5-Diamino-6-(5'-triphosphoryl-3',4'-trihydroxy-2'-oxopentyl)-amino-4-oxopyrimidine => 7,8-Dihydroneopterin 3'-triphosphate. 7,8-Dihydroneopterin 3'-triphosphate + H2O <=> 2,5-Diamino-6-(5'-triphosphoryl-3',4'-trihydroxy-2'-oxopentyl)-amino-4-oxopyrimidine (R04639, EC 3.5.4.16). Catalysed by GTP cyclohydrolase IA: D934_09855; GTP cyclohydrolase IB: D934_10205.
5) 7,8-Dihydroneopterin 3'-triphosphate => Dihydroneopterin phosphate. Reaction R04638. No gene is listed for this step.
6) Dihydroneopterin phosphate => 7,8-Dihydroneopterin. Reaction R04621. No gene is listed for this step.
* Alternative to steps 5-6: 7,8-Dihydroneopterin 3'-triphosphate => 7,8-Dihydroneopterin. 7,8-Dihydroneopterin 3'-triphosphate + 3 H2O <=> 7,8-Dihydroneopterin + 3 Orthophosphate (R04620, EC 3.1.3.1). Catalysed by alkaline phosphatase: D934_11675.
7) 7,8-Dihydroneopterin => 6-(Hydroxymethyl)-7,8-dihydropterin. 7,8-Dihydroneopterin <=> Glycolaldehyde + 6-(Hydroxymethyl)-7,8-dihydropterin (R03504, EC 4.1.2.25). Catalysed by 7,8-dihydroneopterin aldolase/epimerase/oxygenase: folB (D934_08160).
8) 6-(Hydroxymethyl)-7,8-dihydropterin => 6-Hydroxymethyl-7,8-dihydropterin diphosphate. ATP + 6-(Hydroxymethyl)-7,8-dihydropterin <=> AMP + 6-Hydroxymethyl-7,8-dihydropterin diphosphate (R03503, EC 2.7.6.3). Catalysed by 2-amino-4-hydroxy-6-hydroxymethyldihydropteridine diphosphokinase: D934_01930, D934_04915.
9) From the product of step 7: 6-(Hydroxymethyl)-7,8-dihydropterin => Dihydropteroate. 6-(Hydroxymethyl)-7,8-dihydropterin + 4-Aminobenzoate <=> Dihydropteroate + H2O (R03066, EC 2.5.1.15). Catalysed by dihydropteroate synthase: D934_01295.
10) From the product of step 8: 6-Hydroxymethyl-7,8-dihydropterin diphosphate => Dihydropteroate. 6-Hydroxymethyl-7,8-dihydropterin diphosphate + 4-Aminobenzoate <=> Diphosphate + Dihydropteroate (R03067, EC 2.5.1.15). Catalysed by dihydropteroate synthase: D934_01295.
11) Dihydropteroate => Dihydrofolate. ATP + Dihydropteroate + L-Glutamate <=> ADP + Orthophosphate + Dihydrofolate (R02237, EC 6.3.2.12, 6.3.2.17). Catalysed by dihydrofolate synthase / folylpolyglutamate synthase: D934_09690.
12) Dihydrofolate <=> Tetrahydrofolate. Tetrahydrofolate + NAD+ <=> Dihydrofolate + NADH + H+ (R00936, EC 1.5.1.3). Catalysed by dihydrofolate reductase: D934_10910. Alternatively: Tetrahydrofolate + NADP+ <=> Dihydrofolate + NADPH + H+ (R00939, EC 1.5.1.3). Catalysed by dihydrofolate reductase: D934_10910.

Pyrimidine ribonucleotide biosynthesis, UMP => UDP/UTP,CDP/CTP (module M00052, complete in this genome):
1) UMP <=> UDP. ATP + UMP <=> ADP + UDP (R00158, EC 2.7.4.22). Catalysed by uridylate kinase: pyrH (D934_02765).
2) UDP <=> UTP. ATP + UDP <=> ADP + UTP (R00156, EC 2.7.4.6). Catalysed by nucleoside-diphosphate kinase: D934_08245.
3) UTP => CTP. ATP + UTP + Ammonia <=> ADP + Orthophosphate + CTP (R00571, EC 6.3.4.2). Catalysed by CTP synthase: pyrG (D934_03925). Alternatively: ATP + UTP + L-Glutamine + H2O <=> ADP + Orthophosphate + CTP + L-Glutamate (R00573, EC 6.3.4.2). Catalysed by CTP synthase: pyrG.
4) CTP <=> CDP. ATP + CDP <=> ADP + CTP (R00570, EC 2.7.4.6). Catalysed by nucleoside-diphosphate kinase: D934_08245.

NAD biosynthesis, aspartate => quinolinate => NAD (module M00115, complete in this genome):
1) L-Aspartate => Iminoaspartate. L-Aspartate + Oxygen <=> Iminoaspartate + Hydrogen peroxide (R00481, EC 1.4.3.16). Catalysed by L-aspartate oxidase: D934_09580.
2) Iminoaspartate => Quinolinate. Quinolinate + 2 H2O + Orthophosphate <=> Iminoaspartate + Glycerone phosphate (R04292, EC 2.5.1.72). Catalysed by quinolinate synthase: D934_09575.
3) Quinolinate => Nicotinate D-ribonucleotide. Nicotinate D-ribonucleotide + Diphosphate + CO2 <=> Quinolinate + 5-Phospho-alpha-D-ribose 1-diphosphate (R03348, EC 2.4.2.19). Catalysed by nicotinate-nucleotide pyrophosphorylase (carboxylating): D934_09585.
4) Nicotinate D-ribonucleotide => Deamino-NAD+. ATP + Nicotinate D-ribonucleotide <=> Diphosphate + Deamino-NAD+ (R03005, EC 2.7.7.18). Catalysed by nicotinate-nucleotide adenylyltransferase: D934_12635.
5) Deamino-NAD+ => NAD+. ATP + Deamino-NAD+ + L-Glutamine + H2O <=> AMP + Diphosphate + NAD+ + L-Glutamate (R00257, EC 6.3.5.1). Catalysed by NAD+ synthase (glutamine-hydrolysing): D934_09765.

Coenzyme A biosynthesis, pantothenate => CoA (module M00120, complete in this genome):
1) Pantothenate => D-4'-Phosphopantothenate. ATP + Pantothenate <=> ADP + D-4'-Phosphopantothenate (R03018, EC 2.7.1.33). Catalysed by type III pantothenate kinase: D934_07270.
2) D-4'-Phosphopantothenate => (R)-4'-Phosphopantothenoyl-L-cysteine. CTP + D-4'-Phosphopantothenate + L-Cysteine <=> CMP + Diphosphate + (R)-4'-Phosphopantothenoyl-L-cysteine (R04231, EC 6.3.2.5). Catalysed by phosphopantothenoylcysteine decarboxylase / phosphopantothenate---cysteine ligase: D934_01570.
3) (R)-4'-Phosphopantothenoyl-L-cysteine => Pantetheine 4'-phosphate. (R)-4'-Phosphopantothenoyl-L-cysteine <=> Pantetheine 4'-phosphate + CO2 (R03269, EC 4.1.1.36). Catalysed by phosphopantothenoylcysteine decarboxylase / phosphopantothenate---cysteine ligase: D934_01570.
4) Pantetheine 4'-phosphate => Dephospho-CoA. ATP + Pantetheine 4'-phosphate <=> Diphosphate + Dephospho-CoA (R03035, EC 2.7.7.3). Catalysed by pantetheine-phosphate adenylyltransferase: D934_02440.
5) Dephospho-CoA => CoA. ATP + Dephospho-CoA <=> ADP + CoA (R00130, EC 2.7.1.24). Catalysed by dephospho-CoA kinase: D934_13455.

Biotin biosynthesis, pimeloyl-ACP/CoA => biotin (module M00123, complete in this genome):
1) Pimeloyl-[acyl-carrier protein] => 8-Amino-7-oxononanoate. Pimeloyl-[acyl-carrier protein] + L-Alanine <=> 8-Amino-7-oxononanoate + Acyl-carrier protein + CO2 (R10124, EC 2.3.1.47). Catalysed by 8-amino-7-oxononanoate synthase: D934_04250.
2) New starting compound: Pimeloyl-CoA => 8-Amino-7-oxononanoate. Pimeloyl-CoA + L-Alanine <=> 8-Amino-7-oxononanoate + CoA + CO2 (R03210, EC 2.3.1.47). Catalysed by 8-amino-7-oxononanoate synthase: D934_04250.
3) 8-Amino-7-oxononanoate => 7,8-Diaminononanoate. S-Adenosyl-L-methionine + 8-Amino-7-oxononanoate <=> S-Adenosyl-4-methylthio-2-oxobutanoate + 7,8-Diaminononanoate (R03231, EC 2.6.1.62). Catalysed by adenosylmethionine---8-amino-7-oxononanoate aminotransferase: D934_01775.
4) 7,8-Diaminononanoate => Dethiobiotin. ATP + 7,8-Diaminononanoate + CO2 <=> ADP + Orthophosphate + Dethiobiotin (R03182, EC 6.3.3.3). Catalysed by dethiobiotin synthetase: D934_11560.
5) Dethiobiotin => Biotin. Dethiobiotin + Sulfur donor + 2 S-Adenosyl-L-methionine + 2 e- + 2 H+ <=> Biotin + 2 L-Methionine + 2 5'-Deoxyadenosine (R01078, EC 2.8.1.6). Catalysed by biotin synthase: D934_01160.

Adenine ribonucleotide biosynthesis, IMP => ADP,ATP (module M00049, complete in this genome):
1) IMP => N6-(1,2-Dicarboxyethyl)-AMP. GTP + IMP + L-Aspartate <=> GDP + Orthophosphate + N6-(1,2-Dicarboxyethyl)-AMP (R01135, EC 6.3.4.4). Catalysed by adenylosuccinate synthase: D934_08235.
2) N6-(1,2-Dicarboxyethyl)-AMP => AMP. N6-(1,2-Dicarboxyethyl)-AMP <=> Fumarate + AMP (R01083, EC 4.3.2.2). Catalysed by adenylosuccinate lyase: D934_10305.
3) AMP => ADP. ATP + AMP <=> 2 ADP (R00127, EC 2.7.4.3). Catalysed by adenylate kinase: D934_02135.
4) ADP => ATP. ATP + NDP <=> ADP + Nucleoside triphosphate (R00331, EC 2.7.4.6). Catalysed by nucleoside-diphosphate kinase: D934_08245.

Lipoic acid biosynthesis, plants and bacteria, octanoyl-ACP => dihydrolipoyl-E2/H (module M00881, complete in this genome):
1) Octanoyl-[acp] => [Lipoyl-carrier protein E2]-N6-octanoyl-L-lysine. Octanoyl-[acp] + Lipoyl-carrier protein E2 <=> [Lipoyl-carrier protein E2]-N6-octanoyl-L-lysine + Acyl-carrier protein (R12427, EC 2.3.1.181). Catalysed by lipoyl(octanoyl) transferase: D934_03865.
2) [Lipoyl-carrier protein E2]-N6-octanoyl-L-lysine => Enzyme N6-(dihydrolipoyl)lysine. [Lipoyl-carrier protein E2]-N6-octanoyl-L-lysine + [Fe-S] cluster scaffold protein carrying a [4Fe-4S]2+ cluster + 2 S-Adenosyl-L-methionine + 2 Reduced [2Fe-2S] ferredoxin + 8 H+ <=> Enzyme N6-(dihydrolipoyl)lysine + [Fe-S] cluster scaffold protein + 2 Hydrogen sulfide + 4 Fe2+ + 2 L-Methionine + 2 5'-Deoxyadenosine + 2 Oxidized [2Fe-2S] ferredoxin (R12423, EC 2.8.1.8). Catalysed by lipoyl synthase: D934_03860.
3) From the substrate of step 1: Octanoyl-[acp] => [Glycine cleavage system H]-N6-octanoyl-L-lysine. Octanoyl-[acp] + Glycine cleavage system H <=> [Glycine cleavage system H]-N6-octanoyl-L-lysine + Acyl-carrier protein (R12428, EC 2.3.1.181). Catalysed by lipoyl(octanoyl) transferase: D934_03865.
4) [Glycine cleavage system H]-N6-octanoyl-L-lysine => Dihydrolipoylprotein. [Glycine cleavage system H]-N6-octanoyl-L-lysine + [Fe-S] cluster scaffold protein carrying a [4Fe-4S]2+ cluster + 2 S-Adenosyl-L-methionine + 2 Reduced [2Fe-2S] ferredoxin + 8 H+ <=> Dihydrolipoylprotein + [Fe-S] cluster scaffold protein + 2 Hydrogen sulfide + 4 Fe2+ + 2 L-Methionine + 2 5'-Deoxyadenosine + 2 Oxidized [2Fe-2S] ferredoxin (R12424, EC 2.8.1.8). Catalysed by lipoyl synthase: D934_03860.

Glutathione biosynthesis, glutamate => glutathione (module M00118, complete in this genome):
1) L-Glutamate => gamma-L-Glutamyl-L-cysteine. ATP + L-Glutamate + L-Cysteine <=> ADP + Orthophosphate + gamma-L-Glutamyl-L-cysteine (R00894, EC 6.3.2.2). Catalysed by glutamate---cysteine ligase: D934_04790.
2) gamma-L-Glutamyl-L-cysteine => Glutathione. ATP + gamma-L-Glutamyl-L-cysteine + Glycine <=> ADP + Orthophosphate + Glutathione (R00497, EC 6.3.2.3). Catalysed by glutathione synthase: D934_09740.

Riboflavin biosynthesis, plants and bacteria, GTP => riboflavin/FMN/FAD (module M00125, partly present):
1) GTP => 2,5-Diamino-6-(5-phospho-D-ribosylamino)pyrimidin-4(3H)-one. GTP + 4 H2O <=> Formate + 2,5-Diamino-6-(5-phospho-D-ribosylamino)pyrimidin-4(3H)-one + 2 Orthophosphate (R00425, EC 3.5.4.25). Catalysed by GTP cyclohydrolase II: D934_09885; 3,4-dihydroxy 2-butanone 4-phosphate synthase / GTP cyclohydrolase II: D934_05430.
2) 2,5-Diamino-6-(5-phospho-D-ribosylamino)pyrimidin-4(3H)-one => 5-Amino-6-(5'-phosphoribosylamino)uracil. 2,5-Diamino-6-(5-phospho-D-ribosylamino)pyrimidin-4(3H)-one + H2O <=> 5-Amino-6-(5'-phosphoribosylamino)uracil + Ammonia (R03459, EC 3.5.4.26). Catalysed by diaminohydroxyphosphoribosylaminopyrimidine deaminase / 5-amino-6-(5-phosphoribosylamino)uracil reductase: ribD (D934_05440).
3) 5-Amino-6-(5'-phosphoribosylamino)uracil => 5-Amino-6-(5'-phospho-D-ribitylamino)uracil. 5-Amino-6-(5'-phospho-D-ribitylamino)uracil + NADP+ <=> 5-Amino-6-(5'-phosphoribosylamino)uracil + NADPH + H+ (R03458, EC 1.1.1.193). Catalysed by diaminohydroxyphosphoribosylaminopyrimidine deaminase / 5-amino-6-(5-phosphoribosylamino)uracil reductase: ribD.
4) 5-Amino-6-(5'-phospho-D-ribitylamino)uracil => 5-Amino-6-(1-D-ribitylamino)uracil. Reaction R07280. No gene is listed for this step.
5) New starting compound: D-Ribulose 5-phosphate => L-3,4-Dihydroxybutan-2-one 4-phosphate. D-Ribulose 5-phosphate <=> L-3,4-Dihydroxybutan-2-one 4-phosphate + Formate (R07281, EC 4.1.99.12). Catalysed by 3,4-dihydroxy 2-butanone 4-phosphate synthase / GTP cyclohydrolase II: D934_05430.
6) 5-Amino-6-(1-D-ribitylamino)uracil + L-3,4-Dihydroxybutan-2-one 4-phosphate => 6,7-Dimethyl-8-(D-ribityl)lumazine. 5-Amino-6-(1-D-ribitylamino)uracil + L-3,4-Dihydroxybutan-2-one 4-phosphate <=> 6,7-Dimethyl-8-(D-ribityl)lumazine + 2 H2O + Orthophosphate (R04457, EC 2.5.1.78). Catalysed by 6,7-dimethyl-8-ribityllumazine synthase: D934_05425.
7) 6,7-Dimethyl-8-(D-ribityl)lumazine => Riboflavin. 2 6,7-Dimethyl-8-(D-ribityl)lumazine <=> Riboflavin + 5-Amino-6-(1-D-ribitylamino)uracil (R00066, EC 2.5.1.9). Catalysed by riboflavin synthase: D934_05435.
8) Riboflavin => FMN. ATP + Riboflavin <=> ADP + FMN (R00549, EC 2.7.1.26). Catalysed by riboflavin kinase / FMN adenylyltransferase: D934_11270.
9) FMN => FAD. ATP + FMN <=> Diphosphate + FAD (R00161, EC 2.7.7.2). Catalysed by riboflavin kinase / FMN adenylyltransferase: D934_11270.

Pimeloyl-ACP biosynthesis, BioC-BioH pathway, malonyl-ACP => pimeloyl-ACP (module M00572, partly present):
1) Malonyl-[acyl-carrier protein] => Malonyl-[acp] methyl ester. S-Adenosyl-L-methionine + Malonyl-[acyl-carrier protein] <=> S-Adenosyl-L-homocysteine + Malonyl-[acp] methyl ester (R09543, EC 2.1.1.197). Catalysed by malonyl-CoA O-methyltransferase: D934_10210.
2) Malonyl-[acp] methyl ester => 3-Ketoglutaryl-[acp] methyl ester. Malonyl-[acp] methyl ester + Malonyl-[acyl-carrier protein] <=> 3-Ketoglutaryl-[acp] methyl ester + CO2 + Acyl-carrier protein (R10115, EC 2.3.1.179, 2.3.1.41). Catalysed by 3-oxoacyl-[acyl-carrier-protein] synthase I: D934_06950; 3-oxoacyl-[acyl-carrier-protein] synthase II: D934_11595.
3) 3-Ketoglutaryl-[acp] methyl ester => 3-Hydroxyglutaryl-[acp] methyl ester. 3-Ketoglutaryl-[acp] methyl ester + NADPH + H+ <=> 3-Hydroxyglutaryl-[acp] methyl ester + NADP+ (R10116, EC 1.1.1.100). Catalysed by 3-oxoacyl-[acyl-carrier protein] reductase: D934_01695, D934_11605.
4) 3-Hydroxyglutaryl-[acp] methyl ester => Enoylglutaryl-[acp] methyl ester. 3-Hydroxyglutaryl-[acp] methyl ester <=> Enoylglutaryl-[acp] methyl ester + H2O (R10117, EC 4.2.1.59). Catalysed by 3-hydroxyacyl-[acyl-carrier-protein] dehydratase: D934_02705, D934_13270.
5) Enoylglutaryl-[acp] methyl ester => Glutaryl-[acp] methyl ester. Reaction R10118. No gene is listed for this step.
6) Glutaryl-[acp] methyl ester => 3-Ketopimeloyl-[acp] methyl ester. Glutaryl-[acp] methyl ester + Malonyl-[acyl-carrier protein] <=> 3-Ketopimeloyl-[acp] methyl ester + CO2 + Acyl-carrier protein (R10119, EC 2.3.1.179, 2.3.1.41). Catalysed by 3-oxoacyl-[acyl-carrier-protein] synthase I: D934_06950; 3-oxoacyl-[acyl-carrier-protein] synthase II: D934_11595.
7) 3-Ketopimeloyl-[acp] methyl ester => 3-Hydroxypimeloyl-[acp] methyl ester. 3-Ketopimeloyl-[acp] methyl ester + NADPH + H+ <=> 3-Hydroxypimeloyl-[acp] methyl ester + NADP+ (R10120, EC 1.1.1.100). Catalysed by 3-oxoacyl-[acyl-carrier protein] reductase: D934_01695, D934_11605.
8) 3-Hydroxypimeloyl-[acp] methyl ester => Enoylpimeloyl-[acp] methyl ester. 3-Hydroxypimeloyl-[acp] methyl ester <=> Enoylpimeloyl-[acp] methyl ester + H2O (R10121, EC 4.2.1.59). Catalysed by 3-hydroxyacyl-[acyl-carrier-protein] dehydratase: D934_02705, D934_13270.
9) Enoylpimeloyl-[acp] methyl ester => Pimeloyl-[acyl-carrier protein] methyl ester. Reaction R10122. No gene is listed for this step.
10) Pimeloyl-[acyl-carrier protein] methyl ester => Pimeloyl-[acyl-carrier protein]. Pimeloyl-[acyl-carrier protein] methyl ester + H2O <=> Pimeloyl-[acyl-carrier protein] + Methanol (R09725, EC 3.1.1.85). Catalysed by pimeloyl-[acyl-carrier protein] methyl ester esterase: D934_04245.

Ubiquinone biosynthesis, prokaryotes, chorismate (+ polyprenyl-PP) => ubiquinol (module M00117, partly present):
1) Chorismate <=> 4-Hydroxybenzoate. 4-Hydroxybenzoate + Pyruvate <=> Chorismate (R01302, EC 4.1.3.40). Catalysed by chorismate lyase / 3-hydroxybenzoate synthase: D934_13290.
2) 4-Hydroxybenzoate + all-trans-Polyprenyl diphosphate => 4-Hydroxy-3-polyprenylbenzoate. all-trans-Polyprenyl diphosphate + 4-Hydroxybenzoate <=> 4-Hydroxy-3-polyprenylbenzoate + Diphosphate (R05000, EC 2.5.1.39). Catalysed by 4-hydroxybenzoate polyprenyltransferase: ubiA (D934_01170).
3) 4-Hydroxy-3-polyprenylbenzoate => 2-Polyprenylphenol. Reaction R04985. No gene is listed for this step.
4) 2-Polyprenylphenol => 2-Polyprenyl-6-hydroxyphenol. Reaction R08768. No gene is listed for this step.
5) 2-Polyprenyl-6-hydroxyphenol => 2-Polyprenyl-6-methoxyphenol. 2-Polyprenyl-6-hydroxyphenol + S-Adenosyl-L-methionine <=> 2-Polyprenyl-6-methoxyphenol + S-Adenosyl-L-homocysteine (R08769, EC 2.1.1.222). Catalysed by 2-polyprenyl-6-hydroxyphenyl methylase / 3-demethylubiquinone-9 3-methyltransferase: D934_11530.
6) 2-Polyprenyl-6-methoxyphenol => 2-Methoxy-6-all-trans-polyprenyl-1,4-benzoquinol. 2-Polyprenyl-6-methoxyphenol + Oxygen <=> 2-Methoxy-6-all-trans-polyprenyl-1,4-benzoquinol + H2O (R12658, EC 1.14.13.-). Catalysed by 2-octaprenyl-6-methoxyphenol hydroxylase: D934_13030.
7) 2-Methoxy-6-all-trans-polyprenyl-1,4-benzoquinol => 5-Methoxy-2-methyl-3-(all-trans-polyprenyl)benzene-1,4-diol. S-Adenosyl-L-methionine + 2-Methoxy-6-all-trans-polyprenyl-1,4-benzoquinol <=> S-Adenosyl-L-homocysteine + 5-Methoxy-2-methyl-3-(all-trans-polyprenyl)benzene-1,4-diol (R09737, EC 2.1.1.201). Catalysed by demethylmenaquinone methyltransferase / 2-methoxy-6-polyprenyl-1,4-benzoquinol methylase: ubiE (D934_10635).
8) 5-Methoxy-2-methyl-3-(all-trans-polyprenyl)benzene-1,4-diol => 3-Demethylubiquinol. 5-Methoxy-2-methyl-3-(all-trans-polyprenyl)benzene-1,4-diol + Reduced acceptor + Oxygen <=> 3-Demethylubiquinol + Acceptor + H2O (R12067, EC 1.14.99.60). Catalysed by 3-demethoxyubiquinol 3-hydroxylase: D934_13035; 3-demethoxyubiquinol 3-hydroxylase: D934_10375.
9) 3-Demethylubiquinol => Ubiquinol. S-Adenosyl-L-methionine + 3-Demethylubiquinol <=> S-Adenosyl-L-homocysteine + Ubiquinol (R12657, EC 2.1.1.64). Catalysed by 2-polyprenyl-6-hydroxyphenyl methylase / 3-demethylubiquinone-9 3-methyltransferase: D934_11530.

De novo pyrimidine biosynthesis, glutamine (+ PRPP) => UMP (module M00051, partly present):
1) L-Glutamine => Carbamoyl phosphate. 2 ATP + L-Glutamine + HCO3- + H2O <=> 2 ADP + Orthophosphate + L-Glutamate + Carbamoyl phosphate (R00575, EC 6.3.5.5). Catalysed by carbamoyl-phosphate synthase large subunit: carB (D934_03110); carbamoyl-phosphate synthase small subunit: D934_03105.
2) Carbamoyl phosphate => N-Carbamoyl-L-aspartate. Carbamoyl phosphate + L-Aspartate <=> Orthophosphate + N-Carbamoyl-L-aspartate (R01397, EC 2.1.3.2). Catalysed by aspartate carbamoyltransferase catalytic subunit: pyrB (D934_05895).
3) N-Carbamoyl-L-aspartate => (S)-Dihydroorotate. (S)-Dihydroorotate + H2O <=> N-Carbamoyl-L-aspartate (R01993, EC 3.5.2.3). Catalysed by dihydroorotase: D934_02475.
4) (S)-Dihydroorotate => Orotate. (S)-Dihydroorotate + Quinone <=> Orotate + Hydroquinone (R01868, EC 1.3.5.2). Catalysed by dihydroorotate dehydrogenase: D934_13625.
5) Orotate + 5-Phospho-alpha-D-ribose 1-diphosphate => Orotidine 5'-phosphate. Orotidine 5'-phosphate + Diphosphate <=> Orotate + 5-Phospho-alpha-D-ribose 1-diphosphate (R01870, EC 2.4.2.10). Catalysed by orotate phosphoribosyltransferase: D934_01590.
6) Orotidine 5'-phosphate => UMP. Orotidine 5'-phosphate <=> UMP + CO2 (R00965, EC 4.1.1.23). Catalysed by orotidine-5'-phosphate decarboxylase: D934_01050.

Thiamine biosynthesis, prokaryotes, AIR (+ DXP/tyrosine) => TMP/TPP (module M00127, partly present):
1) Sulfur-carrier protein => Adenylyl-[sulfur-carrier protein]. Reaction R07459. No gene is listed for this step.
2) Adenylyl-[sulfur-carrier protein] => Thiocarboxy-[sulfur-carrier protein]. Reaction R07461. No gene is listed for this step.
3) New starting compound: L-Tyrosine => Iminoglycine. Reaction R10246. No gene is listed for this step.
4) 1-Deoxy-D-xylulose 5-phosphate + Iminoglycine + Thiocarboxy-[sulfur-carrier protein] => 2-[(2R,5Z)-2-Carboxy-4-methylthiazol-5(2H)-ylidene]ethyl phosphate. 1-Deoxy-D-xylulose 5-phosphate + Iminoglycine + Thiocarboxy-[sulfur-carrier protein] <=> 2-[(2R,5Z)-2-Carboxy-4-methylthiazol-5(2H)-ylidene]ethyl phosphate + Sulfur-carrier protein + 2 H2O (R10247, EC 2.8.1.10). Catalysed by thiazole synthase: D934_13230.
5) 2-[(2R,5Z)-2-Carboxy-4-methylthiazol-5(2H)-ylidene]ethyl phosphate => 2-(2-Carboxy-4-methylthiazol-5-yl)ethyl phosphate. Reaction R09977. No gene is listed for this step.
6) New starting compound: Aminoimidazole ribotide => 4-Amino-2-methyl-5-(phosphooxymethyl)pyrimidine. Aminoimidazole ribotide + S-Adenosyl-L-methionine <=> 4-Amino-2-methyl-5-(phosphooxymethyl)pyrimidine + 5'-Deoxyadenosine + L-Methionine + Formate + CO (R03472, EC 4.1.99.17). Catalysed by phosphomethylpyrimidine synthase: D934_09400.
7) 4-Amino-2-methyl-5-(phosphooxymethyl)pyrimidine => 4-Amino-5-hydroxymethyl-2-methylpyrimidine diphosphate. ATP + 4-Amino-2-methyl-5-(phosphooxymethyl)pyrimidine <=> ADP + 4-Amino-5-hydroxymethyl-2-methylpyrimidine diphosphate (R04509, EC 2.7.4.7). Catalysed by hydroxymethylpyrimidine/phosphomethylpyrimidine kinase: D934_11785.
8) 4-Amino-5-hydroxymethyl-2-methylpyrimidine diphosphate + 2-(2-Carboxy-4-methylthiazol-5-yl)ethyl phosphate => Thiamin monophosphate. 4-Amino-5-hydroxymethyl-2-methylpyrimidine diphosphate + 2-(2-Carboxy-4-methylthiazol-5-yl)ethyl phosphate <=> Thiamin monophosphate + Diphosphate + CO2 (R10712, EC 2.5.1.3). Catalysed by thiamine-phosphate pyrophosphorylase: D934_08835.
9) Thiamin monophosphate => Thiamin diphosphate. ATP + Thiamin monophosphate <=> ADP + Thiamin diphosphate (R00617, EC 2.7.4.16). Catalysed by thiamine-monophosphate kinase: D934_05415.

Pyridoxal phosphate biosynthesis, erythrose-4P => pyridoxal-P (module M00124, partly present):
1) D-Erythrose 4-phosphate <=> 4-Phospho-D-erythronate. Reaction R01825. No gene is listed for this step.
2) 4-Phospho-D-erythronate <=> 2-Oxo-3-hydroxy-4-phosphobutanoate. Reaction R04210. No gene is listed for this step.
3) 2-Oxo-3-hydroxy-4-phosphobutanoate <=> O-Phospho-4-hydroxy-L-threonine. O-Phospho-4-hydroxy-L-threonine + 2-Oxoglutarate <=> 2-Oxo-3-hydroxy-4-phosphobutanoate + L-Glutamate (R05085, EC 2.6.1.52). Catalysed by phosphoserine aminotransferase: D934_10885.
4) O-Phospho-4-hydroxy-L-threonine => 2-Amino-3-oxo-4-phosphonooxybutyrate. O-Phospho-4-hydroxy-L-threonine + NAD+ <=> 2-Amino-3-oxo-4-phosphonooxybutyrate + NADH + H+ (R05681, EC 1.1.1.262). Catalysed by 4-hydroxythreonine-4-phosphate dehydrogenase: pdxA (D934_13015).
5) 2-Amino-3-oxo-4-phosphonooxybutyrate => 3-Amino-2-oxopropyl phosphate. 2-Amino-3-oxo-4-phosphonooxybutyrate <=> 3-Amino-2-oxopropyl phosphate + CO2 (R07406, EC 1.1.1.262). Catalysed by 4-hydroxythreonine-4-phosphate dehydrogenase: pdxA.
6) 3-Amino-2-oxopropyl phosphate => Pyridoxine phosphate. 3-Amino-2-oxopropyl phosphate + 1-Deoxy-D-xylulose 5-phosphate <=> Pyridoxine phosphate + Orthophosphate + 2 H2O (R05838, EC 2.6.99.2). Catalysed by pyridoxine 5-phosphate synthase: D934_01135.
7) Pyridoxine phosphate => Pyridoxal phosphate. Pyridoxine phosphate + Oxygen <=> Hydrogen peroxide + Pyridoxal phosphate (R00278, EC 1.4.3.5). Catalysed by pyridoxamine 5'-phosphate oxidase: D934_04165.

Pantothenate biosynthesis, valine/L-aspartate => pantothenate (module M00119, partly present):
1) L-Valine <=> 3-Methyl-2-oxobutanoic acid. L-Valine + 2-Oxoglutarate <=> 3-Methyl-2-oxobutanoic acid + L-Glutamate (R01214, EC 2.6.1.42). Catalysed by branched-chain amino acid aminotransferase: D934_09925.
2) 3-Methyl-2-oxobutanoic acid => 2-Dehydropantoate. 5,10-Methylenetetrahydrofolate + 3-Methyl-2-oxobutanoic acid + H2O <=> Tetrahydrofolate + 2-Dehydropantoate (R01226, EC 2.1.2.11). Catalysed by 3-methyl-2-oxobutanoate hydroxymethyltransferase: D934_01935.
3) 2-Dehydropantoate => (R)-Pantoate. Reaction R02472. No gene is listed for this step.
4) New starting compound: L-Aspartate => beta-Alanine. L-Aspartate <=> beta-Alanine + CO2 (R00489, EC 4.1.1.11). Catalysed by aspartate 1-decarboxylase: D934_01945.
5) (R)-Pantoate + beta-Alanine => Pantothenate. ATP + (R)-Pantoate + beta-Alanine <=> AMP + Diphosphate + Pantothenate (R02473, EC 6.3.2.1). Catalysed by pantoate--beta-alanine ligase: panC (D934_01940).

C1-unit interconversion, prokaryotes (module M00140, partly present):
1) Tetrahydrofolate => 5,10-Methylenetetrahydrofolate. 5,10-Methylenetetrahydrofolate + Glycine + H2O <=> Tetrahydrofolate + L-Serine (R00945, EC 2.1.2.1). Catalysed by glycine hydroxymethyltransferase: glyA (D934_05455).
2) 5,10-Methylenetetrahydrofolate <=> 5,10-Methenyltetrahydrofolate. 5,10-Methylenetetrahydrofolate + NADP+ <=> 5,10-Methenyltetrahydrofolate + NADPH (R01220, EC 1.5.1.5). Catalysed by methylenetetrahydrofolate dehydrogenase (NADP+) / methenyltetrahydrofolate cyclohydrolase: D934_11330.
3) 5,10-Methenyltetrahydrofolate <=> 10-Formyltetrahydrofolate. 5,10-Methenyltetrahydrofolate + H2O <=> 10-Formyltetrahydrofolate + H+ (R01655, EC 3.5.4.9). Catalysed by methylenetetrahydrofolate dehydrogenase (NADP+) / methenyltetrahydrofolate cyclohydrolase: D934_11330.
4) 10-Formyltetrahydrofolate => Tetrahydrofolate. Reaction R00943. No gene is listed for this step.

Further reactions:
* Demethylmenaquinol => Menaquinol. Demethylmenaquinol + S-Adenosyl-L-methionine <=> Menaquinol + S-Adenosyl-L-homocysteine (R09736, EC 2.1.1.163). Catalysed by demethylmenaquinone methyltransferase / 2-methoxy-6-polyprenyl-1,4-benzoquinol methylase: ubiE.
* Coproporphyrin III => Fe-coproporphyrin III. Fe-coproporphyrin III + 2 H+ <=> Coproporphyrin III + Fe2+ (R11329, EC 4.99.1.9). Catalysed by protoporphyrin/coproporphyrin ferrochelatase: D934_12010.
* D-Glucose 1-phosphate => UDP-glucose. UTP + D-Glucose 1-phosphate <=> Diphosphate + UDP-glucose (R00289, EC 2.7.7.9). Catalysed by UTP--glucose-1-phosphate uridylyltransferase: D934_11335.
* UDP-glucose => UDP-glucuronate. UDP-glucose + H2O + 2 NAD+ <=> UDP-glucuronate + 2 NADH + 2 H+ (R00286, EC 1.1.1.22). Catalysed by UDPglucose 6-dehydrogenase: D934_06805.
* L-Gulonate => L-Gulono-1,4-lactone. L-Gulono-1,4-lactone + H2O <=> L-Gulonate (R02933, EC 3.1.1.17). Catalysed by gluconolactonase: D934_03965.
* Thiamin monophosphate => Thiamine. Thiamin monophosphate + H2O <=> Thiamine + Orthophosphate (R02135, EC 3.1.3.1). Catalysed by alkaline phosphatase: D934_11675.
* 8-Amino-7-(carboxyamino)nonanoate => Dethiobiotin. 8-Amino-7-(carboxyamino)nonanoate + ATP <=> Dethiobiotin + ADP + Orthophosphate (R12934, EC 6.3.3.3). Catalysed by dethiobiotin synthetase: D934_11560.
* Phylloquinone => Phylloquinol. Phylloquinone + NADH + H+ <=> Phylloquinol + NAD+ (R03816, EC 1.6.5.2). Catalysed by NAD(P)H dehydrogenase (quinone): D934_03060, D934_03240.
* Heme => Heme O. Heme + H2O + trans,trans-Farnesyl diphosphate <=> Heme O + Diphosphate (R07411, EC 2.5.1.141). Catalysed by heme o synthase: D934_04260.
* Heme O => Heme A. Heme O + H2O + 2 Acceptor <=> Heme A + 2 Reduced acceptor (R07412, EC 1.17.99.9). Catalysed by heme a synthase: D934_04255.
* GTP => 7,8-Dihydroneopterin 3'-triphosphate. GTP + H2O <=> 7,8-Dihydroneopterin 3'-triphosphate + Formate (R00424, EC 3.5.4.16). Catalysed by GTP cyclohydrolase IA: D934_09855; GTP cyclohydrolase IB: D934_10205.
* 7,8-Dihydroneopterin 3'-triphosphate => 6-Pyruvoyltetrahydropterin. 7,8-Dihydroneopterin 3'-triphosphate <=> 6-Pyruvoyltetrahydropterin + Triphosphate (R04286, EC 4.2.3.12). Catalysed by 6-pyruvoyltetrahydropterin/6-carboxytetrahydropterin synthase: D934_01790.
* 4-Methyl-5-(2-phosphooxyethyl)thiazole + 4-Amino-5-hydroxymethyl-2-methylpyrimidine diphosphate => Thiamin monophosphate. 4-Amino-5-hydroxymethyl-2-methylpyrimidine diphosphate + 4-Methyl-5-(2-phosphooxyethyl)thiazole <=> Diphosphate + Thiamin monophosphate (R03223, EC 2.5.1.3). Catalysed by thiamine-phosphate pyrophosphorylase: D934_08835.
* Menaquinone => Menaquinol. Menaquinone + H+ + NADH <=> Menaquinol + NAD+ (R02964, EC 1.6.5.2). Catalysed by NAD(P)H dehydrogenase (quinone): D934_03060, D934_03240.
* NAD+ => NADP+. ATP + NAD+ <=> ADP + NADP+ (R00104, EC 2.7.1.23). Catalysed by NAD+ kinase: ppnK (D934_10175).
* Dihydrofolate <=> Folate. Dihydrofolate + NAD+ <=> Folate + NADH + H+ (R02235, EC 1.5.1.3). Catalysed by dihydrofolate reductase: D934_10910.
* Folate => Tetrahydrofolate. Tetrahydrofolate + 2 NAD+ <=> Folate + 2 NADH + 2 H+ (R00937, EC 1.5.1.3). Catalysed by dihydrofolate reductase: D934_10910.
* Tetrahydrofolate <=> THF-L-glutamate. ATP + Tetrahydrofolate + L-Glutamate <=> ADP + Orthophosphate + THF-L-glutamate (R00942, EC 6.3.2.17). Catalysed by dihydrofolate synthase / folylpolyglutamate synthase: D934_09690.
* Folate => Tetrahydrofolate. Tetrahydrofolate + 2 NADP+ <=> Folate + 2 NADPH + 2 H+ (R00940, EC 1.5.1.3). Catalysed by dihydrofolate reductase: D934_10910.
* Dihydrofolate <=> Folate. Dihydrofolate + NADP+ <=> Folate + NADPH + H+ (R02236, EC 1.5.1.3). Catalysed by dihydrofolate reductase: D934_10910.
* UDP-glucuronate <=> UDP-D-galacturonate (R01385, EC 5.1.3.6). Catalysed by UDP-glucuronate 4-epimerase: D934_06125.
* 4-Amino-5-hydroxymethyl-2-methylpyrimidine => 4-Amino-2-methyl-5-(phosphooxymethyl)pyrimidine. ATP + 4-Amino-5-hydroxymethyl-2-methylpyrimidine <=> ADP + 4-Amino-2-methyl-5-(phosphooxymethyl)pyrimidine (R03471, EC 2.7.1.49). Catalysed by hydroxymethylpyrimidine/phosphomethylpyrimidine kinase: D934_11785.
* Enzyme N6-(dihydrolipoyl)lysine <=> Enzyme N6-(lipoyl)lysine. Enzyme N6-(dihydrolipoyl)lysine + NAD+ <=> Enzyme N6-(lipoyl)lysine + NADH + H+ (R07618, EC 1.8.1.4). Catalysed by dihydrolipoyl dehydrogenase: D934_10330, D934_12885.
* L-Methionine => S-Adenosyl-L-methionine. Orthophosphate + Diphosphate + S-Adenosyl-L-methionine <=> ATP + L-Methionine + H2O (R00177, EC 2.5.1.6). Catalysed by S-adenosylmethionine synthetase: D934_07945.
* Nicotinamide => Nicotinate. Nicotinamide + H2O <=> Nicotinate + Ammonia (R01268, EC 3.5.1.19). Catalysed by nicotinamidase/pyrazinamidase: D934_06105.
* Nicotinate => Nicotinate D-ribonucleotide. Nicotinate D-ribonucleotide + Diphosphate + ADP + Orthophosphate <=> Nicotinate + 5-Phospho-alpha-D-ribose 1-diphosphate + ATP + H2O + H+ (R01724, EC 6.3.4.21). Catalysed by nicotinate phosphoribosyltransferase: D934_03065.
* Biopterin => Tetrahydrobiopterin. Tetrahydrobiopterin + 2 NADP+ <=> Biopterin + 2 NADPH + 2 H+ (R01812, EC 1.5.1.33). Catalysed by pteridine reductase: D934_04920.
* Biopterin => 7,8-Dihydrobiopterin. 7,8-Dihydrobiopterin + NADP+ <=> Biopterin + NADPH + H+ (R12644, EC 1.5.1.33). Catalysed by pteridine reductase: D934_04920.
* 7,8-Dihydrobiopterin => Tetrahydrobiopterin. Tetrahydrobiopterin + NADP+ <=> 7,8-Dihydrobiopterin + NADPH + H+ (R11765, EC 1.5.1.3, 1.5.1.33). Catalysed by dihydrofolate reductase: D934_10910; pteridine reductase: D934_04920.
* THF-polyglutamate <=> THF-polyglutamate. ATP + THF-polyglutamate(n) + L-Glutamate <=> ADP + Orthophosphate + THF-polyglutamate(n+1) (R04241, EC 6.3.2.17). Catalysed by dihydrofolate synthase / folylpolyglutamate synthase: D934_09690.

Modules complete in this genome:
* Tetrahydrofolate biosynthesis, GTP => THF (M00126)
* Adenine ribonucleotide biosynthesis, IMP => ADP,ATP (M00049)
* Pyrimidine ribonucleotide biosynthesis, UMP => UDP/UTP,CDP/CTP (M00052)
* NAD biosynthesis, aspartate => quinolinate => NAD (M00115)
* Glutathione biosynthesis, glutamate => glutathione (M00118)
* Coenzyme A biosynthesis, pantothenate => CoA (M00120)
* Heme biosynthesis, plants and bacteria, glutamate => heme (M00121)
* Biotin biosynthesis, pimeloyl-ACP/CoA => biotin (M00123)
* Siroheme biosynthesis, glutamyl-tRNA => siroheme (M00846)
* Lipoic acid biosynthesis, plants and bacteria, octanoyl-ACP => dihydrolipoyl-E2/H (M00881)
